scoGEM_before_transporter_addition (Sco-GEM): Threonine and Lysine Metabolism
Organism: Streptomyces coelicolor A3(2)
15 reactions and 22 genes.
The model file names no subsystems; reactions are grouped by the subsystem or pathway that their identifiers have in BiGG, VMH, KEGG or MetaCyc, so a group may be only a fragment of its pathway.

- L-2-Amino-3-oxobutanoate + H+ -> Aminoacetone + CO2 in the cytoplasm. L-2-amino-3-oxobutanoate decarboxylation (spontaneous) (EC 1.1.1.381), spontaneous (no gene).
- Aminoacetone + H+ + NADH -> 1-Aminopropan-2-ol + NAD+ in the cytoplasm. (R)-aminopropanol dehydrogenase (EC 1.1.1.75), no gene assigned.
- L-Aspartate + ATP <-> 4-Phospho-L-aspartate + ADP in the cytoplasm. aspartate kinase (EC 2.7.2.4), encoded by SCO3615.
- L-Aspartate 4-semialdehyde + NADP+ + Phosphate <-> 4-Phospho-L-aspartate + H+ + NADPH in the cytoplasm. aspartate-semialdehyde dehydrogenase (EC 1.2.1.11), encoded by SCO2640 or SCO3614.
- L-Homoserine + NADP+ <-> L-Aspartate 4-semialdehyde + H+ + NADPH in the cytoplasm. homoserine dehydrogenase (NADPH) (EC 1.1.1.3), encoded by SCO0420 or SCO5354.
- L-Aspartate 4-semialdehyde + Pyruvate -> 2,3-Dihydrodipicolinate + H2O + H+ in the cytoplasm. dihydrodipicolinate synthase (EC 4.3.3.7), encoded by SCO1889 or SCO1912 or SCO5744 or SCO6292.
- 2,3-Dihydrodipicolinate + H+ + NADPH -> H2O + NADP+ + 2,3,4,5-Tetrahydrodipicolinate in the cytoplasm. dihydrodipicolinate reductase (NADPH) (EC 1.17.1.8), encoded by SCO5739.
- H2O + Succinyl-CoA + 2,3,4,5-Tetrahydrodipicolinate <-> CoA + N-Succinyl-2-L-amino-6-oxoheptanedioate in the cytoplasm. tetrahydrodipicolinate succinylase (EC 2.3.1.117), encoded by SCO1916.
- 2-Oxoglutarate + N-Succinyl-LL-2,6-diaminoheptanedioate <-> L-Glutamate + N-Succinyl-2-L-amino-6-oxoheptanedioate in the cytoplasm. succinyldiaminopimelate transaminase (EC 2.6.1.17), encoded by SCO1577 or SCO3658.
- ATP + L-Homoserine -> ADP + H+ + O-Phospho-L-homoserine in the cytoplasm. homoserine kinase (EC 2.7.1.39), encoded by SCO5356.
- H2O + O-Phospho-L-homoserine -> Phosphate + L-Threonine in the cytoplasm. threonine synthase (EC 4.2.3.1), encoded by SCO4293 or SCO5355.
- H2O + N-Succinyl-LL-2,6-diaminoheptanedioate <-> LL-2,6-Diaminoheptanedioate + Succinate in the cytoplasm. succinyl-diaminopimelate desuccinylase (EC 3.5.1.18), encoded by SCO5139.
- LL-2,6-Diaminoheptanedioate <-> meso-2,6-Diaminoheptanedioate in the cytoplasm. diaminopimelate epimerase (EC 5.1.1.7), encoded by SCO5793.
- meso-2,6-Diaminoheptanedioate + H+ -> CO2 + L-Lysine in the cytoplasm. diaminopimelate decarboxylase (EC 4.1.1.20), encoded by SCO0315 or SCO5353 or SCO6438.
- H+ + L-Lysine -> 1,5-Diaminopentane + CO2 in the cytoplasm. lysine decarboxylase (EC 4.1.1.18), encoded by SCO7311.